Membrane Lipid Metabolism in Peptoniphilus grossensis ph5
Subsystem of EMBL GEMs Peptoniphilus grossensis ph5, a genome-scale metabolic model of Peptoniphilus grossensis ph5. It holds 36 reactions and 4 genes.
The model file names no subsystems; reactions are grouped by the subsystem or pathway that their identifiers have in BiGG, VMH, KEGG or MetaCyc, so a group may be only a fragment of its pathway.

- 3-Oxooctadecanoyl-CoA + CoA ⇌ Acetyl-CoA + Palmitoyl-CoA (n-C16:0CoA) in the cytosol. Acetyl-CoA acyltransferase (hexadecanoyl-CoA), (r), no gene assigned.
- 2 Acetyl-CoA ⇌ Acetoacetyl-CoA + CoA in the cytosol. Acetyl-CoA C-acetyltransferase (EC 2.3.1.9), encoded by HGPG_RS00080 [WP_019124034_1].
- Acetoacetyl-CoA + H+ + NADH ⇌ (S)-3-Hydroxybutanoyl-CoA + NAD+ in the cytosol. 3-hydroxyacyl-CoA dehydrogenase (acetoacetyl-CoA) (EC 1.1.1.35), encoded by HGPG_RS00090 [WP_036731324_1].
- (S)-3-Hydroxybutanoyl-CoA ⇌ Crotonoyl-CoA + H2O in the cytosol. 3-hydroxyacyl-CoA dehydratase (3-hydroxybutanoyl-CoA) (EC 4.2.1.55), encoded by HGPG_RS00085 [WP_019124035_1].
- Butanoyl-CoA + FAD ⇌ Crotonoyl-CoA + FADH2 in the cytosol. Acyl-CoA dehydrogenase (butanoyl-CoA) (EC 1.3.99.3), encoded by HGPG_RS10070 [WP_019124563_1].
- Acetyl-CoA + Butanoyl-CoA ⇌ 3-Oxohexanoyl-CoA + CoA in the cytosol. Acetyl-CoA C-acyltransferase (butanoyl-CoA) (r) (EC 2.3.1.9), encoded by HGPG_RS00080 [WP_019124034_1].
- 3-Oxohexanoyl-CoA + H+ + NADH ⇌ (S)-3-Hydroxyhexanoyl-CoA + NAD+ in the cytosol. 3-hydroxyacyl-CoA dehydrogenase (3-oxohexanoyl-CoA) (EC 1.1.1.35), encoded by HGPG_RS00090 [WP_036731324_1].
- (S)-3-Hydroxyhexanoyl-CoA ⇌ H2O + Trans-Hex-2-enoyl-CoA in the cytosol. 3-hydroxyacyl-CoA dehydratase (3-hydroxyhexanoyl-CoA) (EC 4.2.1.74), encoded by HGPG_RS00085 [WP_019124035_1].
- FAD + Hexanoyl-CoA (n-C6:0CoA) ⇌ FADH2 + Trans-Hex-2-enoyl-CoA in the cytosol. Acyl-CoA dehydrogenase (hexanoyl-CoA) (EC 1.3.99.3), encoded by HGPG_RS10070 [WP_019124563_1].
- Acetyl-CoA + Hexanoyl-CoA (n-C6:0CoA) ⇌ 3-Oxooctanoyl-CoA + CoA in the cytosol. Acetyl-CoA C-acyltransferase (hexanoyl-CoA) (r) (EC 2.3.1.9), no gene assigned.
- 3-Oxooctanoyl-CoA + H+ + NADH ⇌ (S)-3-Hydroxyoctanoyl-CoA + NAD+ in the cytosol. 3-hydroxyacyl-CoA dehydrogenase (3-oxooctanoyl-CoA) (EC 1.1.1.35), encoded by HGPG_RS00090 [WP_036731324_1].
- (S)-3-Hydroxyoctanoyl-CoA ⇌ H2O + Trans-Oct-2-enoyl-CoA in the cytosol. 3-hydroxyacyl-CoA dehydratase (3-hydroxyoctanoyl-CoA) (EC 4.2.1.74), encoded by HGPG_RS00085 [WP_019124035_1].
- FAD + Octanoyl-CoA (n-C8:0CoA) ⇌ FADH2 + Trans-Oct-2-enoyl-CoA in the cytosol. Acyl-CoA dehydrogenase (octanoyl-CoA) (EC 1.3.99.3), encoded by HGPG_RS10070 [WP_019124563_1].
- Acetyl-CoA + Octanoyl-CoA (n-C8:0CoA) ⇌ 3-Oxodecanoyl-CoA + CoA in the cytosol. Acetyl-CoA C-acyltransferase (octanoyl-CoA) (r) (EC 2.3.1.9), no gene assigned.
- 3-Oxodecanoyl-CoA + H+ + NADH ⇌ (S)-3-Hydroxydecanoyl-CoA + NAD+ in the cytosol. 3-hydroxyacyl-CoA dehydrogenase (3-oxodecanoyl-CoA) (EC 1.1.1.35), encoded by HGPG_RS00090 [WP_036731324_1].
- (S)-3-Hydroxydecanoyl-CoA ⇌ Trans-Dec-2-enoyl-CoA + H2O in the cytosol. 3-hydroxyacyl-CoA dehydratase (3-hydroxydecanoyl-CoA) (EC 4.2.1.74), encoded by HGPG_RS00085 [WP_019124035_1].
- Decanoyl-CoA (n-C10:0CoA) + FAD ⇌ Trans-Dec-2-enoyl-CoA + FADH2 in the cytosol. Acyl-CoA dehydrogenase (decanoyl-CoA) (EC 1.3.99.3), encoded by HGPG_RS10070 [WP_019124563_1].
- Acetyl-CoA + Tetradecanoyl-CoA (n-C14:0CoA) ⇌ 3-Oxohexadecanoyl-CoA + CoA in the cytosol. Acetyl-CoA C-acyltransferase (tetradecanoyl-CoA) (r) (EC 2.3.1.9), no gene assigned.
- 3-Oxohexadecanoyl-CoA + H+ + NADH ⇌ (S)-3-Hydroxyhexadecanoyl-CoA + NAD+ in the cytosol. 3-hydroxyacyl-CoA dehydrogenase (3-oxohexadecanoyl-CoA) (EC 1.1.1.35), encoded by HGPG_RS00090 [WP_036731324_1].
- (S)-3-Hydroxyhexadecanoyl-CoA ⇌ H2O + Trans-Hexadec-2-enoyl-CoA in the cytosol. 3-hydroxyacyl-CoA dehydratase (3-hydroxyhexadecanoyl-CoA) (EC 4.2.1.74), encoded by HGPG_RS00085 [WP_019124035_1].
- FAD + Palmitoyl-CoA (n-C16:0CoA) ⇌ FADH2 + Trans-Hexadec-2-enoyl-CoA in the cytosol. Acyl-CoA dehydrogenase (hexadecanoyl-CoA) (EC 1.3.99.3), encoded by HGPG_RS10070 [WP_019124563_1].
- Hexadecenoyl-CoA (n-C16:1CoA) ⇌ Trans-Hexadec-2-enoyl-CoA in the cytosol. 3-cis-2-trans-enoyl-CoA isomerase (EC 5.3.3.8), encoded by HGPG_RS00085 [WP_019124035_1].
- Acetyl-CoA + ATP + Bicarbonate → ADP + H+ + Malonyl-CoA + Phosphate in the cytosol. Acetyl-CoA carboxylase (EC 6.4.1.2), no gene assigned.
- Acyl carrier protein + Malonyl-CoA ⇌ CoA + Malonyl-[acyl-carrier protein] in the cytosol. Malonyl-CoA-ACP transacylase (EC 2.3.1.86), no gene assigned.
- Acetyl-CoA + H+ + Malonyl-[acyl-carrier protein] → Acetoacetyl-ACP + CO2 + CoA in the cytosol. Beta-ketoacyl-ACP synthase (2) (EC 2.3.1.180), no gene assigned.
- Dodecanoyl-CoA (n-C12:0CoA) + FAD → Trans-Dodec-2-enoyl-CoA + FADH2 in the cytosol. Acyl-CoA dehydrogenase (dodecanoyl-CoA) (EC 1.3.99.3), encoded by HGPG_RS10070 [WP_019124563_1].
- (S)-3-Hydroxydodecanoyl-CoA ⇌ Trans-Dodec-2-enoyl-CoA + H2O in the cytosol. 3-hydroxyacyl-CoA dehydratase (3-hydroxydodecanoyl-CoA) (EC 4.2.1.74), encoded by HGPG_RS00085 [WP_019124035_1].
- FAD + Tetradecanoyl-CoA (n-C14:0CoA) ⇌ FADH2 + Trans-Tetradec-2-enoyl-CoA in the cytosol. Acyl-CoA dehydrogenase (tetradecanoyl-CoA) (EC 1.3.99.3), encoded by HGPG_RS10070 [WP_019124563_1].
- Tetradecenoyl-CoA (n-C14:1CoA) ⇌ Trans-Tetradec-2-enoyl-CoA in the cytosol. 3-cis-2-trans-enoyl-CoA isomerase (EC 5.3.3.8), encoded by HGPG_RS00085 [WP_019124035_1].
- (S)-3-Hydroxytetradecanoyl-CoA ⇌ H2O + Trans-Tetradec-2-enoyl-CoA in the cytosol. 3-hydroxyacyl-CoA dehydratase (3-hydroxytetradecanoyl-CoA) (EC 4.2.1.74), encoded by HGPG_RS00085 [WP_019124035_1].
- FAD + Stearoyl-CoA (n-C18:0CoA) ⇌ FADH2 + Trans-Octadec-2-enoyl-CoA in the cytosol. Acyl-CoA dehydrogenase (octadecanoyl-CoA), encoded by HGPG_RS10070 [WP_019124563_1].
- Octadecenoyl-CoA (n-C18:1CoA) ⇌ Trans-Octadec-2-enoyl-CoA in the cytosol. 3-cis-2-trans-enoyl-CoA isomerase (EC 5.3.3.8), encoded by HGPG_RS00085 [WP_019124035_1].
- (S)-3-Hydroxyoctadecanoyl-CoA ⇌ H2O + Trans-Octadec-2-enoyl-CoA in the cytosol. 3-hydroxyacyl-CoA dehydratase (3-hydroxyoctadecanoyl-CoA) (EC 4.2.1.134), encoded by HGPG_RS00085 [WP_019124035_1].
- 3-Oxododecanoyl-CoA + H+ + NADH ⇌ (S)-3-Hydroxydodecanoyl-CoA + NAD+ in the cytosol. 3-hydroxyacyl-CoA dehydrogenase (3-oxododecanoyl-CoA) (EC 1.1.1.35), encoded by HGPG_RS00090 [WP_036731324_1].
- 3-Oxotetradecanoyl-CoA + H+ + NADH ⇌ (S)-3-Hydroxytetradecanoyl-CoA + NAD+ in the cytosol. 3-hydroxyacyl-CoA dehydrogenase (3-oxotetradecanoyl-CoA) (EC 1.1.1.35), encoded by HGPG_RS00090 [WP_036731324_1].
- 3-Oxooctadecanoyl-CoA + H+ + NADH ⇌ (S)-3-Hydroxyoctadecanoyl-CoA + NAD+ in the cytosol. 3-hydroxyacyl-CoA dehydrogenase (3-oxooctadecanoyl-CoA), peroxisomal (EC 1.1.1.35), encoded by HGPG_RS00090 [WP_036731324_1].

Genes: HGPG_RS00080, HGPG_RS10070, HGPG_RS00085, HGPG_RS00090